Cardiolipin Biosynthesis CL(18:2(9Z,12Z)/14:0/18:1(9Z)/14:0) (SMP0216682)

Organism: Homo sapiens
Category: Metabolite Pathway / Metabolic

Summary:
Cardiolipin (CL) is an important component of the inner mitochondrial membrane where it constitutes about 20% of the total lipid composition. It is essential for the optimal function of numerous enzymes that are involved in mitochondrial energy metabolism (Wikipedia). Cardiolipin biosynthesis occurs mainly in the mitochondria, but there also exists an alternative synthesis route for CDP-diacylglycerol that takes place in the endoplasmic reticulum. This second route may supplement this pathway. All membrane-localized enzymes are coloured dark green in the image. First, dihydroxyacetone phosphate (or glycerone phosphate) from glycolysis is used by the cytosolic enzyme glycerol-3-phosphate dehydrogenase [NAD(+)] to synthesize sn-glycerol 3-phosphate. Second, the mitochondrial outer membrane enzyme glycerol-3-phosphate acyltransferase esterifies an acyl-group to the sn-1 position of sn-glycerol 3-phosphate to form 1-acyl-sn-glycerol 3-phosphate (lysophosphatidic acid or LPA). Third, the enzyme 1-acyl-sn-glycerol-3-phosphate acyltransferase converts LPA into phosphatidic acid (PA or 1,2-diacyl-sn-glycerol 3-phosphate) by esterifying an acyl-group to the sn-2 position of the glycerol backbone. PA is then transferred to the inner mitochondrial membrane to continue cardiolipin synthesis. Fourth, magnesium-dependent phosphatidate cytidylyltransferase catalyzes the conversion of PA into CDP-diacylglycerol. Fifth, CDP-diacylglycerol--glycerol-3-phosphate 3-phosphatidyltransferase synthesizes phosphatidylglycerophosphate (PGP). Sixth, phosphatidylglycerophosphatase and protein-tyrosine phosphatase dephosphorylates PGP to form phosphatidylglycerol (PG). Last, cardiolipin synthase catalyzes the synthesis of cardiolipin by transferring a phosphatidyl group from a second CDP-diacylglycerol to PG. It requires a divalent metal cation cofactor.

References:
PMID 16678169, PMID 21173190, PMID 22409430, PMID 16460752, PMID 24549054, PMID 7772607, PMID 14702039, PMID 17974005